One subsystem of KBase model GCF_000468615.2, a genome-scale metabolic model of Cellulophaga baltica 18: 5 reactions and 3 genes.
The model file names no subsystems; reactions are grouped by the subsystem or pathway that their identifiers have in BiGG, VMH, KEGG or MetaCyc, so a group may be only a fragment of its pathway.

1. ATP:propanoate adenylyltransferase, EC 6.2.1.1, 6.2.1.17
   PPi + Propionyladenylate => ATP + Propionate  (cytosol)
   Genes: acs [M666_RS00590] and acs [M666_RS12955]

2. Propanoate:CoA ligase (ADP-forming), EC 6.2.1.13
   ATP + CoA + Propionate <=> ADP + Phosphate + Propionyl-CoA  (cytosol)
   Genes: acs [M666_RS00590] and acs [M666_RS12955]

3. propanoyl-CoA:phosphate propanoyltransferase, EC 2.3.1.-, 2.3.1.222, 2.3.1.8
   Phosphate + Propionyl-CoA <=> CoA + Propionyl phosphate  (cytosol)
   Genes: pta [M666_RS11875]

4. ATP:propanoate phosphotransferase, EC 2.7.2.1, 2.7.2.15
   ATP + Propionate <=> ADP + Propionyl phosphate  (cytosol)
   Genes: M666_RS11870

5. Propionyladenylate:CoA propionyltransferase, EC 6.2.1.1, 6.2.1.17
   CoA + Propionyladenylate => AMP + H+ + Propionyl-CoA  (cytosol)
   Genes: acs [M666_RS00590] and acs [M666_RS12955]

Subsystem: Propanoate metabolism